One subsystem of AGORA2 Enterococcus faecalis SF105, a genome-scale metabolic model of Enterococcus faecalis SF105, version 2.01: 18 reactions and 2 genes.

1. Hydrolysis of L-alanyl-L-aspartate, EC 3.4.11.23
   L-alanyl-L-aspartate + Water <=> L-alanine + L-aspartate  (cytosol)
   Genes: UM9_RS16935 or UM9_RS11525

2. Hydrolysis of L-alanyl-L-glutamine, EC 3.4.11.23
   L-alanyl-L-glutamine + Water <=> L-alanine + L-glutamine  (cytosol)
   Genes: UM9_RS16935 or UM9_RS11525

3. Hydrolysis of L-alanyl-L-glutamate, EC 3.4.11.23
   L-alanyl-L-glutamate + Water <=> L-alanine + L-glutamate  (cytosol)
   Genes: UM9_RS16935 or UM9_RS11525

4. Hydrolysis of L-alanylglycine, EC 3.4.11.23
   L-alanylglycine + Water <=> L-alanine + Glycine  (cytosol)
   Genes: UM9_RS16935 or UM9_RS11525

5. Hydrolysis of L-alanyl-L-histidine, EC 3.4.11.23
   L-alanyl-L-histidine + Water <=> L-alanine + L-histidine  (cytosol)
   Genes: UM9_RS16935 or UM9_RS11525

6. Hydrolysis of L-alanyl-L-leucine, EC 3.4.11.23
   L-alanyl-L-leucine + Water <=> L-alanine + L-leucine  (cytosol)
   Genes: UM9_RS16935 or UM9_RS11525

7. Hydrolysis of L-alanyl-L-threonine, EC 3.4.11.23
   L-alanyl-L-threonine + Water <=> L-alanine + L-threonine  (cytosol)
   Genes: UM9_RS16935 or UM9_RS11525

8. Hydrolysis of L-methionyl-L-alanine, EC 3.4.11.23
   Water + L-methionyl-L-alanine <=> L-alanine + L-methionine  (cytosol)
   Genes: UM9_RS16935 or UM9_RS11525

9. Hydrolysis of Glycyl-L-methionine, EC 3.4.11.23
   Glycyl-L-methionine + Water <=> Glycine + L-methionine  (cytosol)
   Genes: UM9_RS16935 or UM9_RS11525

10. Hydrolysis of Glycyl-L-asparagine, EC 3.4.11.23
   Glycyl-L-asparagine + Water <=> L-asparagine + Glycine  (cytosol)
   Genes: UM9_RS16935 or UM9_RS11525

11. Hydrolysis of Glycyl-L-aspartate, EC 3.4.11.23
   Glycyl-L-aspartate + Water <=> L-aspartate + Glycine  (cytosol)
   Genes: UM9_RS16935 or UM9_RS11525

12. Hydrolysis of Glycyl-L-glutamine, EC 3.4.11.23
   Glycyl-L-glutamine + Water <=> L-glutamine + Glycine  (cytosol)
   Genes: UM9_RS16935 or UM9_RS11525

13. Hydrolysis of Glycyl-L-glutamate, EC 3.4.11.23
   Glycyl-L-glutamate + Water <=> L-glutamate + Glycine  (cytosol)
   Genes: UM9_RS16935 or UM9_RS11525

14. Hydrolysis of Glycylleucine, EC 3.4.11.2
   Glycylleucine + Water <=> Glycine + L-leucine  (cytosol)
   Genes: UM9_RS16935 or UM9_RS11525

15. Hydrolysis of Glycylphenylalanine, EC 3.4.11.2
   Glycylphenylalanine + Water <=> Glycine + L-phenylalanine  (cytosol)
   Genes: UM9_RS16935 or UM9_RS11525

16. Hydrolysis of Prolylglycine, EC 3.4.13.18
   Glycylproline + Water <=> Glycine + L-proline  (cytosol)
   Genes: UM9_RS16935 or UM9_RS11525

17. Hydrolysis of Glycyl-L-tyrosine, EC 3.4.11.23
   Glycyl-L-tyrosine + Water <=> Glycine + L-tyrosine  (cytosol)
   Genes: UM9_RS16935 or UM9_RS11525

18. Gly-Cys aminopeptidase
   Gly-Cys + Water => L-cysteine + Glycine  (cytosol)
   Genes: UM9_RS16935 or UM9_RS11525

Subsystem: Peptide metabolism